One subsystem of iJO1366 (MEWorkbench/mewcore), a genome-scale metabolic model of Escherichia coli str. K-12 substr. MG1655: 18 reactions and 15 genes.

1. L-threonine deaminase, EC 4.3.1.19
   L-Threonine -> Ammonium + 2-Oxobutanoate  (cytoplasm)
   Genes: tdcB or ilvA

2. 2-aceto-2-hydroxybutanoate synthase, EC 2.2.1.6
   H+ + 2-Oxobutanoate + Pyruvate -> CO2 + (S)-2-Aceto-2-hydroxybutanoate  (cytoplasm)
   Genes: (ilvN and ilvB) or (ilvI and ilvH)

3. ketol-acid reductoisomerase (2-Acetolactate), EC 1.1.1.86
   (S)-2-Aceto-2-hydroxybutanoate + H+ + Nicotinamide adenine dinucleotide phosphate - reduced <-> Nicotinamide adenine dinucleotide phosphate + (R)-2,3-Dihydroxy-3-methylpentanoate  (cytoplasm)
   Genes: ilvC

4. Dihydroxy-acid dehydratase (2,3-dihydroxy-3-methylpentanoate), EC 4.2.1.9
   (R)-2,3-Dihydroxy-3-methylpentanoate -> (S)-3-Methyl-2-oxopentanoate + H2O  (cytoplasm)
   Genes: ilvD

5. isoleucine transaminase, EC 2.6.1.42
   L-Isoleucine + 2-Oxoglutarate <-> L-Glutamate + (S)-3-Methyl-2-oxopentanoate  (cytoplasm)
   Genes: ilvE

6. valine transaminase, EC 2.6.1.42
   L-Valine + 2-Oxoglutarate <-> L-Glutamate + 3-Methyl-2-oxobutanoate  (cytoplasm)
   Genes: ilvE

7. 2-isopropylmalate synthase, EC 4.1.3.12
   Acetyl-CoA + H2O + 3-Methyl-2-oxobutanoate -> 3-Carboxy-3-hydroxy-4-methylpentanoate + H+ + Coenzyme A  (cytoplasm)
   Genes: leuA

8. 2-isopropylmalate hydratase, EC 4.2.1.33
   2-Isopropylmaleate + H2O <-> 3-Carboxy-3-hydroxy-4-methylpentanoate  (cytoplasm)
   Genes: leuD and leuC

9. Valine-pyruvate aminotransferase, EC 2.6.1.66
   L-Alanine + 3-Methyl-2-oxobutanoate <-> L-Valine + Pyruvate  (cytoplasm)
   Genes: avtA

10. acetolactate synthase, EC 4.1.3.18
   H+ + 2 Pyruvate -> CO2 + (S)-2-Acetolactate  (cytoplasm)
   Genes: (ilvN and ilvB) or (ilvI and ilvH)

11. ketol-acid reductoisomerase (2,3-dihydroxy-3-methylbutanoate), EC 1.1.1.86
   Nicotinamide adenine dinucleotide + (R)-2,3-Dihydroxy-3-methylbutanoate <-> H+ + Nicotinamide adenine dinucleotide - reduced + (S)-2-Acetolactate  (cytoplasm)
   Genes: ilvC

12. ketol-acid reductoisomerase (2,3-dihydroxy-3-methylbutanoate), EC 1.1.1.86
   Nicotinamide adenine dinucleotide phosphate + (R)-2,3-Dihydroxy-3-methylbutanoate <-> H+ + Nicotinamide adenine dinucleotide phosphate - reduced + (S)-2-Acetolactate  (cytoplasm)
   Genes: ilvC

13. leucine transaminase (irreversible), EC 2.6.1.42
   4-Methyl-2-oxopentanoate + L-Glutamate -> 2-Oxoglutarate + L-Leucine  (cytoplasm)
   Genes: ilvE or tyrB

14. 3-isopropylmalate dehydrogenase, EC 1.1.1.85
   3-Carboxy-2-hydroxy-4-methylpentanoate + Nicotinamide adenine dinucleotide -> H+ + Nicotinamide adenine dinucleotide - reduced + 3-Carboxy-4-methyl-2-oxopentanoate  (cytoplasm)
   Genes: leuB

15. 2-Oxo-4-methyl-3-carboxypentanoate decarboxylation, EC 1.1.1.85
   H+ + 3-Carboxy-4-methyl-2-oxopentanoate -> CO2 + 4-Methyl-2-oxopentanoate  (cytoplasm)
   Genes: none (spontaneous)

16. 3-isopropylmalate dehydratase, EC 4.2.1.33
   3-Carboxy-2-hydroxy-4-methylpentanoate <-> 2-Isopropylmaleate + H2O  (cytoplasm)
   Genes: leuD and leuC

17. dihydroxy-acid dehydratase (2,3-dihydroxy-3-methylbutanoate), EC 4.2.1.9
   (R)-2,3-Dihydroxy-3-methylbutanoate -> H2O + 3-Methyl-2-oxobutanoate  (cytoplasm)
   Genes: ilvD

18. 3-isopropylmalate dehydrogenase, EC 1.1.1.85
   Nicotinamide adenine dinucleotide phosphate + 3-Carboxy-2-hydroxy-4-methylpentanoate -> H+ + Nicotinamide adenine dinucleotide phosphate - reduced + 3-Carboxy-4-methyl-2-oxopentanoate  (cytoplasm)
   Genes: leuB

Genes: tdcB, ilvA, leuA, leuB, ilvE, avtA, leuD, leuC, ilvN, ilvB, ilvI, ilvH, ilvD, tyrB, ilvC

Subsystem: Valine, Leucine, and Isoleucine Metabolism